Path2Models BMID000000140880: Glycine, serine and threonine metabolism
Organism: Pelobacter propionicus (strain DSM 2379)
28 reactions and 48 genes.
The model assigns no subsystems; reactions are grouped by the KEGG pathway of their KEGG reaction, so a group may be only a fragment of its pathway. Arrows are two-way because the pipeline did not curate directions.

reaction | equation | compartment | EC | gene rule | PMID
ATP:L-aspartate 4-phosphotransferase | ATP + L-aspartate(1-) <=> 4-phosphonato-L-aspartic acid(2-) + ADP | intracellular | 2.7.2.4 | Ppro_2262 or MetaCyc_GHL0_1557_MONOMER or MetaCyc_GHL0_2298_MONOMER | -
L-Aspartate-4-semialdehyde:NADP+ oxidoreductase (phosphorylating) | H(+) + 4-phosphonato-L-aspartic acid(2-) + NADPH <=> L-aspartate 4-semialdehyde + NADP(+) + phosphate | intracellular | 1.2.1.11 | Ppro_0046 or Ppro_0047 or MetaCyc_GHL0_46_MONOMER or MetaCyc_GHL0_47_MONOMER | -
L-Homoserine:NAD+ oxidoreductase | H(+) + NADH(2-) + L-aspartate 4-semialdehyde <=> L-homoserine zwitterion + NAD(+) | intracellular | 1.1.1.3 | Ppro_1294 | -
L-homoserine:NADP+ oxidoreductase | H(+) + L-aspartate 4-semialdehyde + NADPH <=> L-homoserine zwitterion + NADP(+) | intracellular | 1.1.1.3 | Ppro_1294 or MetaCyc_GHL0_1315_MONOMER | -
ATP:L-homoserine O-phosphotransferase | H(+) + O-phosphonato-L-homoserine(2-) + ADP <=> ATP + L-homoserine zwitterion | intracellular | 2.7.1.39 | MetaCyc_GHL0_748_MONOMER | -
D-Glycerate:NADP+ 2-oxidoreductase | H(+) + 3-hydroxypyruvate + NADPH <=> D-glycerate + NADP(+) | intracellular | 1.1.1.79, 1.1.1.81, 1.1.1.92 | Ppro_2951 | -
ATP:(R)-glycerate 3-phosphotransferase | H(+) + 3-phospho-D-glycerate + ADP <=> D-glycerate + ATP | intracellular | 2.7.1.31 | Ppro_2915 or MetaCyc_GHL0_2964_MONOMER | -
D-Glycerate:NAD+ 2-oxidoreductase | H(+) + NADH(2-) + 3-hydroxypyruvate <=> D-glycerate + NAD(+) | intracellular | 1.1.1.26, 1.1.1.29, 1.1.1.79, 1.1.1.81 | Ppro_2951 | -
3-Phospho-D-glycerate:NAD+ 2-oxidoreductase | H(+) + NADH(2-) + 3-phospho-hydroxypyruvate <=> 3-phospho-D-glycerate + NAD(+) | intracellular | 1.1.1.95 | Ppro_0734 or Ppro_1699 or MetaCyc_GHL0_1731_MONOMER | -
2-Phospho-D-glycerate 2,3-phosphomutase | 3-phospho-D-glycerate <=> 2-phospho-D-glycerate | intracellular | 5.4.2.1, 5.4.2.4 | Ppro_0776 or Ppro_1544 or Ppro_2815 or Ppro_3611 or MetaCyc_GHL0_1570_MONOMER or MetaCyc_GHL0_2864_MONOMER or MetaCyc_GHL0_786_MONOMER or MetaCyc_GHL0_3670_MONOMER | -
dihydrolipoylprotein:NAD+ oxidoreductase | H(+) + NADH(2-) + lipoylprotein <=> dihydrolipoylprotein + NAD(+) | intracellular | 1.8.1.4 | Ppro_1030 | -
S-aminomethyldihydrolipoylprotein:(6S)-tetrahydrofolate aminomethyltransferase (ammonia-forming) | NH4(+) + dihydrolipoylprotein + (6R)-5,10-methylenetetrahydrofolate <=> (6S)-5,6,7,8-tetrahydrofolate + S(8)-aminomethyldihydrolipoylprotein | intracellular | 2.1.2.10 | Ppro_1587 or Ppro_1748 | -
glycine:lipoylprotein oxidoreductase (decarboxylating and acceptor-aminomethylating) | CO(2) + S(8)-aminomethyldihydrolipoylprotein <=> glycine + lipoylprotein | intracellular | 1.4.4.2 | Ppro_1592 or Ppro_1593 | -
5,10-Methylenetetrahydrofolate:glycine hydroxymethyltransferase | (6R)-5,10-methylenetetrahydrofolate + H2O + glycine <=> L-serine + (6S)-5,6,7,8-tetrahydrofolate | intracellular | 2.1.2.1 | Ppro_1748 or Ppro_1587 or MetaCyc_GHL0_1780_MONOMER | -
CDP-diacylglycerol:L-serine 3-phosphatidyltransferase | H(+) + CMP + 3-sn-phosphatidyl-L-serine <=> a CDP-diacylglycerol + L-serine | intracellular | 2.7.8.8 | Ppro_2553 or MetaCyc_GHL0_2593_MONOMER | -
L-serine hydro-lyase [adding 1-C-(indol-3-yl)glycerol 3-phosphate; L-tryptophan and glyceraldehyde-3-phosphate-forming] | H2O + D-glyceraldehyde 3-phosphate + L-tryptophan zwitterion <=> L-serine + (1S,2R)-1-C-(indol-3-yl)glycerol 3-phosphate(2-) | intracellular | 4.2.1.20 | Ppro_1162 or Ppro_1291 or Ppro_1293 or MetaCyc_GHL0_1174_MONOMER or MetaCyc_GHL0_1312_MONOMER or MetaCyc_GHL0_1314_MONOMER | -
L-Serine:glyoxylate aminotransferase | L-serine + glyoxylate <=> glycine + 3-hydroxypyruvate | intracellular | 2.6.1.45 | Ppro_1748 | -
sarcosine:oxygen oxidoreductase (demethylating) | H2O + sarcosine + dioxygen <=> hydrogen peroxide + glycine + formaldehyde | intracellular | 1.5.3.1 | - | -
O-phospho-L-serine phosphohydrolase | H2O + O-phospho-L-serine <=> L-serine + phosphate | intracellular | 3.1.3.2, 3.1.3.26, 3.1.3.3, 3.1.3.8 | - | -
L-serine hydro-lyase (adding homocysteine; L-cystathionine-forming) | H2O + L-cystathionine dizwitterion <=> homocysteine zwitterion + L-serine | intracellular | 4.2.1.22 | MetaCyc_GHL0_1865_MONOMER or MetaCyc_GHL0_3417_MONOMER | -
Trimethylaminoacetate:L-homosysteine S-methyltransferase | homocysteine zwitterion + betaine <=> N,N-dimethylglycine zwitterion + L-methionine zwitterion | intracellular | 2.1.1.5 | Ppro_0283 or Ppro_1413 | -
L-threonine:NAD+ oxidoreductase | 2 H(+) + NADH(2-) + L-2-amino-3-oxobutanoate <=> L-threonine zwitterion + NAD(+) | intracellular | 1.1.1.103 | MetaCyc_GHL0_1054_MONOMER | -
O-phospho-L-homoserine phosphate-lyase (adding water;L-threonine-forming) | O-phosphonato-L-homoserine(2-) + H2O <=> L-threonine zwitterion + phosphate | intracellular | 4.2.3.1, 4.2.99.2 | Ppro_2395 or MetaCyc_GHL0_2435_MONOMER | -
L-threonine ammonia-lyase (2-oxobutanoate-forming) | NH4(+) + 2-oxobutanoate <=> L-threonine zwitterion | intracellular | 4.3.1.19 | - | -
3-Phosphoserine:2-oxoglutarate aminotransferase | 2-oxoglutarate + O-phospho-L-serine <=> 3-phospho-hydroxypyruvate + L-glutamate | intracellular | 2.6.1.52 | Ppro_0735 or MetaCyc_GHL0_745_MONOMER | -
Creatine amidinohydrolase | H2O + creatine zwitterion <=> urea + sarcosine | intracellular | 3.5.3.3 | MetaCyc_GHL0_2058_MONOMER | -
L-cystathionine cysteine-lyase (deaminating; 2-oxobutanoate-forming) | H2O + L-cystathionine dizwitterion <=> NH4(+) + 2-oxobutanoate + L-cysteine zwitterion | intracellular | 4.4.1.1 | MetaCyc_GHL0_1865_MONOMER | -
aminoacetone:oxygen oxidoreductase(deaminating) | NH4(+) + hydrogen peroxide + methylglyoxal <=> ammonioacetone + H2O + dioxygen | intracellular | 1.4.3.21, 1.4.3.4 | - | -